One subsystem of KBase model GCF_000294515.1, a genome-scale metabolic model of Nocardiopsis alba ATCC BAA-2165: 70 reactions and 79 genes.
The model file names no subsystems; reactions are grouped by the subsystem or pathway that their identifiers have in BiGG, VMH, KEGG or MetaCyc, so a group may be only a fragment of its pathway.

reaction | equation | compartment | EC | gene rule | PMID
Transport of dicarboxylates, extracellular | H+ [extracellular space] + Fumarate [extracellular space] ⇌ H+ [cytosol] + Fumarate [cytosol] | several | 2.A.56.-.- | B005_RS15315 | -
Transport of succinate, extracellular | Succinate [extracellular space] + H+ [extracellular space] ⇌ Succinate [cytosol] + H+ [cytosol] | several | 2.A.56.-.- | B005_RS15315 | -
L-methionine R-oxide transport via ABC system | H2O [cytosol] + ATP [cytosol] + L-methionine R-oxide [extracellular space] → ADP [cytosol] + Phosphate [cytosol] + H+ [cytosol] + L-methionine R-oxide [cytosol] | several | - | B005_RS02980 and B005_RS16830 and B005_RS18065 and B005_RS16835 | -
Lead (Pb+2) ABC transporter | H2O [cytosol] + ATP [cytosol] + Pb [cytosol] → ADP [cytosol] + Phosphate [cytosol] + H+ [cytosol] + Pb [extracellular space] | several | - | B005_RS21955 and B005_RS10970 | -
arsenobetaine transport in via proton symport | H+ [extracellular space] + ARSENOBETAINE [extracellular space] ⇌ H+ [cytosol] + ARSENOBETAINE [cytosol] | several | - | B005_RS20715 | -
oligopeptide-transporting ATPase | H2O [cytosol] + ATP [cytosol] + L-alanylglycine [extracellular space] → ADP [cytosol] + Phosphate [cytosol] + H+ [cytosol] + L-alanylglycine [cytosol] | several | 3.6.3.23, 3.A.1.5.- | (B005_RS10430 and B005_RS15435 and B005_RS03560 and B005_RS18940) or (B005_RS03410 and B005_RS10425 and B005_RS15430) or (B005_RS03565 and B005_RS15970 and B005_RS15210) or (B005_RS03585 and B005_RS09515) or (B005_RS20250 and B005_RS03400 and B005_RS10415) | -
Dipeptide transport via ABC system (ala-thr) | H2O [cytosol] + ATP [cytosol] + ala-L-Thr-L [extracellular space] → ADP [cytosol] + Phosphate [cytosol] + H+ [cytosol] + ala-L-Thr-L [cytosol] | several | 3.A.1.5.- | (B005_RS10430 and B005_RS15435 and B005_RS03560 and B005_RS18940) or (B005_RS03410 and B005_RS15430 and B005_RS10425) or (B005_RS03565 and B005_RS15970 and B005_RS15210) or (B005_RS03585 and B005_RS09515) or (B005_RS20250 and B005_RS03400 and B005_RS10415) | -
Dipeptide transport via ABC system (ala-glu) | H2O [cytosol] + ATP [cytosol] + ala-L-glu-L [extracellular space] → ADP [cytosol] + Phosphate [cytosol] + H+ [cytosol] + ala-L-glu-L [cytosol] | several | 3.A.1.5.- | (B005_RS10430 and B005_RS15435 and B005_RS03560 and B005_RS18940) or (B005_RS03410 and B005_RS15430 and B005_RS10425) or (B005_RS03565 and B005_RS15970 and B005_RS15210) or (B005_RS03585 and B005_RS09515) or (B005_RS20250 and B005_RS03400 and B005_RS10415) | -
salicin transport via PEP:Pyr PTS | Phosphoenolpyruvate [cytosol] + Salicin [extracellular space] ⇌ Pyruvate [cytosol] + Salicin-6P [cytosol] | several | - | B005_RS06345 and B005_RS06340 | -
oligopeptide-transporting ATPase | H2O [cytosol] + ATP [cytosol] + Cys-Gly [extracellular space] → ADP [cytosol] + Phosphate [cytosol] + H+ [cytosol] + Cys-Gly [cytosol] | several | 3.6.3.23, 3.A.1.5.- | (B005_RS10430 and B005_RS15435 and B005_RS03560 and B005_RS18940) or (B005_RS03410 and B005_RS10425 and B005_RS15430) or (B005_RS03565 and B005_RS15970 and B005_RS15210) or (B005_RS03585 and B005_RS09515) or (B005_RS20250 and B005_RS03400 and B005_RS10415) | -
transport of (r)-3-hydroxybutanoate [extraorganism-cytosol](passive) | (R)-3-Hydroxybutanoate [extracellular space] ⇌ (R)-3-Hydroxybutanoate [cytosol] | several | - | B005_RS18365 | -
Ammonia transport via diffusion | NH3 [extracellular space] ⇌ NH3 [cytosol] | several | - | B005_RS13910 | -
hexanesulfonate transport via ABC system | H2O [cytosol] + ATP [cytosol] + hexanesulfonate [extracellular space] → ADP [cytosol] + Phosphate [cytosol] + H+ [cytosol] + hexanesulfonate [cytosol] | several | - | B005_RS22815 and B005_RS22825 and B005_RS22820 | -
transport of malonate [extraorganism-cytosol](secondary symport) | Malonate [extracellular space] + Na+ [extracellular space] ⇌ Malonate [cytosol] + Na+ [cytosol] | several | - | B005_RS19975 and B005_RS19970 | -
oligopeptide-transporting ATPase | H2O [cytosol] + ATP [cytosol] + Gly-Met [extracellular space] → ADP [cytosol] + Phosphate [cytosol] + H+ [cytosol] + Gly-Met [cytosol] | several | 3.6.3.23, 3.A.1.5.- | (B005_RS10430 and B005_RS15435 and B005_RS03560 and B005_RS18940) or (B005_RS03410 and B005_RS10425 and B005_RS15430) or (B005_RS03565 and B005_RS15970 and B005_RS15210) or (B005_RS03585 and B005_RS09515) or (B005_RS20250 and B005_RS03400 and B005_RS10415) | -
Proline-specific permease | H+ [extracellular space] + GABA [extracellular space] ⇌ H+ [cytosol] + GABA [cytosol] | several | - | B005_RS20940 | -
cytochrome oxidase bo3 (ubiquinol-8: 2.5 protons) | 0.5 O2 [cytosol] + 2.5 H+ [cytosol] + Ubiquinol-8 [cytosol] → H2O [cytosol] + 2.5 H+ [extracellular space] + Ubiquinone-8 [cytosol] | several | - | (B005_RS13775 and B005_RS03345 and B005_RS03340 and B005_RS13780) or B005_RS05010 or (B005_RS00430 and B005_RS00435) or (B005_RS13770 and B005_RS13765 and B005_RS02005) | -
oligopeptide-transporting ATPase | H2O [cytosol] + ATP [cytosol] + ala-L-asp-L [extracellular space] → ADP [cytosol] + Phosphate [cytosol] + H+ [cytosol] + ala-L-asp-L [cytosol] | several | 3.6.3.23, 3.A.1.5.- | (B005_RS10430 and B005_RS15435 and B005_RS03560 and B005_RS18940) or (B005_RS03410 and B005_RS10425 and B005_RS15430) or (B005_RS03565 and B005_RS15970 and B005_RS15210) or (B005_RS03585 and B005_RS09515) or (B005_RS20250 and B005_RS03400 and B005_RS10415) | -
Gly-Phe ABC transporters | H2O [cytosol] + ATP [cytosol] + Gly-Phe [extracellular space] → ADP [cytosol] + Phosphate [cytosol] + H+ [cytosol] + Gly-Phe [cytosol] | several | 3.A.1.5.- | (B005_RS10430 and B005_RS15435 and B005_RS03560 and B005_RS18940) or (B005_RS03410 and B005_RS15430 and B005_RS10425) or (B005_RS03565 and B005_RS15970 and B005_RS15210) or (B005_RS03585 and B005_RS09515) or (B005_RS20250 and B005_RS03400 and B005_RS10415) | -
Butyro-betaine ABC transport | H2O [cytosol] + ATP [cytosol] + Butyro-betaine [extracellular space] → ADP [cytosol] + Phosphate [cytosol] + H+ [cytosol] + Butyro-betaine [cytosol] | several | - | B005_RS10395 and B005_RS10400 | -
Gly-Cys ABC transporters | H2O [cytosol] + ATP [cytosol] + Gly-Cys [extracellular space] → ADP [cytosol] + Phosphate [cytosol] + H+ [cytosol] + Gly-Cys [cytosol] | several | 3.A.1.5.- | (B005_RS10430 and B005_RS15435 and B005_RS03560 and B005_RS18940) or (B005_RS03410 and B005_RS10425 and B005_RS15430) or (B005_RS03565 and B005_RS15970 and B005_RS15210) or (B005_RS03585 and B005_RS09515) or (B005_RS20250 and B005_RS03400 and B005_RS10415) | -
Xanthine ion-coupled transport | H+ [extracellular space] + XAN [extracellular space] ⇌ H+ [cytosol] + XAN [cytosol] | several | 2.A.40.-.- | B005_RS23825 and B005_RS16395 | -
oligopeptide-transporting ATPase | H2O [cytosol] + ATP [cytosol] + Gly-Gln [extracellular space] → ADP [cytosol] + Phosphate [cytosol] + H+ [cytosol] + Gly-Gln [cytosol] | several | 3.6.3.23, 3.A.1.5.- | (B005_RS10430 and B005_RS15435 and B005_RS03560 and B005_RS18940) or (B005_RS03410 and B005_RS15430 and B005_RS10425) or (B005_RS03565 and B005_RS15970 and B005_RS15210) or (B005_RS03585 and B005_RS09515) or (B005_RS20250 and B005_RS03400 and B005_RS10415) | -
allantoin transport in via proton symport | H+ [extracellular space] + Allantoin [extracellular space] ⇌ H+ [cytosol] + Allantoin [cytosol] | several | - | B005_RS12570 | -
iron (III) dicitrate transport via ABC system | H2O [cytosol] + ATP [cytosol] + 2 Citrate [extracellular space] + fe3 [extracellular space] → ADP [cytosol] + Phosphate [cytosol] + H+ [cytosol] + 2 Citrate [cytosol] + fe3 [cytosol] | several | - | B005_RS17835 and B005_RS20820 | -
ATP phosphohydrolase (vitamin B12-importing) | H2O [cytosol] + ATP [cytosol] + Vitamin B12r [extracellular space] → ADP [cytosol] + Phosphate [cytosol] + H+ [cytosol] + Vitamin B12r [cytosol] | several | 3.6.3.33 | B005_RS13895 | -
cytosine transport in via proton symport | H+ [extracellular space] + Cytosine [extracellular space] ⇌ H+ [cytosol] + Cytosine [cytosol] | several | - | B005_RS12570 | -
Thiamine transporter | H+ [extracellular space] + Thiamin [extracellular space] ⇌ H+ [cytosol] + Thiamin [cytosol] | several | - | B005_RS12570 | -
monosaccharide-transporting ATPase | H2O [cytosol] + ATP [cytosol] + Thyminose [extracellular space] → ADP [cytosol] + Phosphate [cytosol] + H+ [cytosol] + Thyminose [cytosol] | several | 3.6.3.17 | B005_RS05540 and B005_RS01185 and B005_RS05545 and B005_RS05535 | -
ZN2t4 | Zn2+ [cytosol] + H+ [extracellular space] + K+ [extracellular space] ⇌ Zn2+ [extracellular space] + H+ [cytosol] + K+ [cytosol] | several | - | B005_RS15390 | -
Gly-Try ABC transporters | H2O [cytosol] + ATP [cytosol] + Gly-Tyr [extracellular space] → ADP [cytosol] + Phosphate [cytosol] + H+ [cytosol] + Gly-Tyr [cytosol] | several | 3.A.1.5.- | (B005_RS10430 and B005_RS15435 and B005_RS03560 and B005_RS18940) or (B005_RS03410 and B005_RS15430 and B005_RS10425) or (B005_RS03565 and B005_RS15970 and B005_RS15210) or (B005_RS03585 and B005_RS09515) or (B005_RS20250 and B005_RS03400 and B005_RS10415) | -
Proton sodium antiport | H+ [cytosol] + Na+ [extracellular space] ⇌ H+ [extracellular space] + Na+ [cytosol] | several | - | B005_RS04305 or B005_RS04305 | -
Glycine betaine transport via proton symport, reversible | H+ [extracellular space] + BET [extracellular space] ⇌ H+ [cytosol] + BET [cytosol] | several | 2.A.1.6.- | B005_RS20715 | -
cobalt transport in/out via permease (no H+) | Co2+ [cytosol] ⇌ Co2+ [extracellular space] | several | - | B005_RS23400 | -
arsenobetaine transport in via ABC system | H2O [cytosol] + ATP [cytosol] + ARSENOBETAINE [extracellular space] → ADP [cytosol] + Phosphate [cytosol] + H+ [cytosol] + ARSENOBETAINE [cytosol] | several | - | B005_RS10395 and B005_RS10400 | -
L-methionine S-oxide transport via ABC system | H2O [cytosol] + ATP [cytosol] + L-Methionine S-oxide [extracellular space] → ADP [cytosol] + Phosphate [cytosol] + H+ [cytosol] + L-Methionine S-oxide [cytosol] | several | - | B005_RS02980 and B005_RS16830 and B005_RS18065 and B005_RS16835 | -
oligopeptide-transporting ATPase | H2O [cytosol] + ATP [cytosol] + Ala-Leu [extracellular space] → ADP [cytosol] + Phosphate [cytosol] + H+ [cytosol] + Ala-Leu [cytosol] | several | 3.6.3.23, 3.A.1.5.- | (B005_RS10430 and B005_RS15435 and B005_RS03560 and B005_RS18940) or (B005_RS03410 and B005_RS10425 and B005_RS15430) or (B005_RS03565 and B005_RS15970 and B005_RS15210) or (B005_RS03585 and B005_RS09515) or (B005_RS20250 and B005_RS03400 and B005_RS10415) | -
cadminum transport out via antiport | H+ [extracellular space] + K+ [extracellular space] + Cd2+ [cytosol] ⇌ H+ [cytosol] + K+ [cytosol] + Cd2+ [extracellular space] | several | - | B005_RS15390 | -
cysteate transport via ABC system | H2O [cytosol] + ATP [cytosol] + L-Cysteate [extracellular space] → ADP [cytosol] + Phosphate [cytosol] + H+ [cytosol] + L-Cysteate [cytosol] | several | - | B005_RS22815 and B005_RS22825 and B005_RS22820 | -
glucose/mannose:H+ permease | D-Glucose [extracellular space] + H+ [cytosol] + D-Mannose [cytosol] ⇌ D-Glucose [cytosol] + H+ [extracellular space] + D-Mannose [extracellular space] | several | - | B005_RS21200 | -
oligopeptide-transporting ATPase | H2O [cytosol] + ATP [cytosol] + gly-asp-L [extracellular space] → ADP [cytosol] + Phosphate [cytosol] + H+ [cytosol] + gly-asp-L [cytosol] | several | 3.6.3.23 | (B005_RS10430 and B005_RS15435 and B005_RS03560 and B005_RS18940) or (B005_RS03410 and B005_RS10425 and B005_RS15430) or (B005_RS03565 and B005_RS15970 and B005_RS15210) or (B005_RS03585 and B005_RS09515) or (B005_RS20250 and B005_RS03400 and B005_RS10415) | -
Fe(III)dicitrate-ABC transport | H2O [cytosol] + ATP [cytosol] + Fe(III)dicitrate [extracellular space] → ADP [cytosol] + Phosphate [cytosol] + H+ [cytosol] + Fe(III)dicitrate [cytosol] | several | 3.6.3.34, 7.2.2.r | B005_RS17835 and B005_RS20820 | -
nitrate transport in via proton symport | H+ [extracellular space] + Nitrate [extracellular space] ⇌ H+ [cytosol] + Nitrate [cytosol] | several | - | B005_RS01125 | -
MOPS transport via ABC system | H2O [cytosol] + ATP [cytosol] + MOPS [extracellular space] → ADP [cytosol] + Phosphate [cytosol] + H+ [cytosol] + MOPS [cytosol] | several | - | B005_RS22825 and B005_RS22815 and B005_RS22820 | -
Hypoxanthine ion-coupled transport | H+ [extracellular space] + HYXN [extracellular space] ⇌ H+ [cytosol] + HYXN [cytosol] | several | - | B005_RS06135 and B005_RS20680 | -
Dipeptide transport via ABC system (gly-pro-L) | H2O [cytosol] + ATP [cytosol] + gly-pro-L [extracellular space] → ADP [cytosol] + Phosphate [cytosol] + H+ [cytosol] + gly-pro-L [cytosol] | several | 3.A.1.5.- | (B005_RS10430 and B005_RS15435 and B005_RS03560 and B005_RS18940) or (B005_RS03410 and B005_RS15430 and B005_RS10425) or (B005_RS03565 and B005_RS15970 and B005_RS15210) or (B005_RS03585 and B005_RS09515) or (B005_RS20250 and B005_RS03400 and B005_RS10415) | -
sulfate transport in via proton symport | Sulfate [extracellular space] + H+ [extracellular space] ⇌ Sulfate [cytosol] + H+ [cytosol] | several | 2.A.53.-.- | B005_RS20780 and B005_RS10715 | -
cytochrome-c oxidase (H+/e- = 2) | 0.5 O2 [cytosol] + 6 H+ [cytosol] + 2 Cytochrome c2+ [cytosol] ⇌ H2O [cytosol] + 4 H+ [extracellular space] + 2 Cytochrome c3+ [cytosol] | several | 1.9.3.1 | B005_RS10795 and B005_RS00445 and B005_RS00515 and B005_RS10760 and B005_RS00510 | -
D-ribose transport out via ABC system | H2O [cytosol] + ATP [cytosol] + D-Ribose [cytosol] → ADP [cytosol] + Phosphate [cytosol] + H+ [cytosol] + D-Ribose [extracellular space] | several | 3.A.1.2.- | B005_RS05540 and B005_RS01185 and B005_RS05545 and B005_RS05535 | -
Gly-Leu ABC transporters | H2O [cytosol] + ATP [cytosol] + Gly-Leu [extracellular space] → ADP [cytosol] + Phosphate [cytosol] + H+ [cytosol] + Gly-Leu [cytosol] | several | 3.A.1.5.- | (B005_RS10430 and B005_RS15435 and B005_RS03560 and B005_RS18940) or (B005_RS03410 and B005_RS15430 and B005_RS10425) or (B005_RS03565 and B005_RS15970 and B005_RS15210) or (B005_RS03585 and B005_RS09515) or (B005_RS20250 and B005_RS03400 and B005_RS10415) | -
Biotin ABC transporter | H2O [cytosol] + ATP [cytosol] + BIOT [extracellular space] → ADP [cytosol] + Phosphate [cytosol] + H+ [cytosol] + BIOT [cytosol] | several | - | B005_RS15335 | -
ABC-type manganese permease complex | H2O [cytosol] + ATP [cytosol] + Mn2+ [extracellular space] → ADP [cytosol] + Phosphate [cytosol] + Mn2+ [cytosol] + H+ [cytosol] | several | 3.6.3.35, 3.A.1.15.-, 7.2.2.c | B005_RS21075 and B005_RS21065 and B005_RS21070 | -
O2 transport via diffusion | O2 [extracellular space] ⇌ O2 [cytosol] | several | - | - | -
Vitamin ABC transport | H2O [cytosol] + ATP [cytosol] + Vitamin B12 [extracellular space] → ADP [cytosol] + Phosphate [cytosol] + H+ [cytosol] + Vitamin B12 [cytosol] | several | - | B005_RS13895 | -
choline transport via proton symport | H+ [extracellular space] + Choline [extracellular space] ⇌ H+ [cytosol] + Choline [cytosol] | several | - | B005_RS23020 and B005_RS03240 and B005_RS03035 | -
Dipeptide transport via ABC system (gly-glu) | H2O [cytosol] + ATP [cytosol] + gly-glu-L [extracellular space] → ADP [cytosol] + Phosphate [cytosol] + H+ [cytosol] + gly-glu-L [cytosol] | several | - | (B005_RS10430 and B005_RS15435 and B005_RS03560 and B005_RS18940) or (B005_RS03410 and B005_RS15430 and B005_RS10425) or (B005_RS03565 and B005_RS15970 and B005_RS15210) or (B005_RS03585 and B005_RS09515) or (B005_RS20250 and B005_RS03400 and B005_RS10415) | -
oligopeptide-transporting ATPase | H2O [cytosol] + ATP [cytosol] + Ala-Gln [extracellular space] → ADP [cytosol] + Phosphate [cytosol] + H+ [cytosol] + Ala-Gln [cytosol] | several | 3.6.3.23, 3.A.1.5.- | (B005_RS10430 and B005_RS15435 and B005_RS03560 and B005_RS18940) or (B005_RS03410 and B005_RS10425 and B005_RS15430) or (B005_RS03565 and B005_RS15970 and B005_RS15210) or (B005_RS03585 and B005_RS09515) or (B005_RS20250 and B005_RS03400 and B005_RS10415) | -
Uracil permease | H+ [extracellular space] + Uracil [extracellular space] ⇌ H+ [cytosol] + Uracil [cytosol] | several | 2.A.40.-.- | B005_RS12570 | -
Dipeptide transport via ABC system (met-ala) | H2O [cytosol] + ATP [cytosol] + met-L-ala-L [extracellular space] → ADP [cytosol] + Phosphate [cytosol] + H+ [cytosol] + met-L-ala-L [cytosol] | several | 3.A.1.5.- | (B005_RS10430 and B005_RS15435 and B005_RS03560 and B005_RS18940) or (B005_RS03410 and B005_RS15430 and B005_RS10425) or (B005_RS03565 and B005_RS15970 and B005_RS15210) or (B005_RS03585 and B005_RS09515) or (B005_RS20250 and B005_RS03400 and B005_RS10415) | -
Dipeptide transport via ABC system (gly-asn) | H2O [cytosol] + ATP [cytosol] + gly-asn-L [extracellular space] → ADP [cytosol] + Phosphate [cytosol] + H+ [cytosol] + gly-asn-L [cytosol] | several | 3.A.1.5.- | (B005_RS10430 and B005_RS15435 and B005_RS03560 and B005_RS18940) or (B005_RS03410 and B005_RS15430 and B005_RS10425) or (B005_RS03565 and B005_RS15970 and B005_RS15210) or (B005_RS03585 and B005_RS09515) or (B005_RS20250 and B005_RS03400 and B005_RS10415) | -
oligopeptide-transporting ATPase | H2O [cytosol] + ATP [cytosol] + Ala-His [extracellular space] → ADP [cytosol] + Phosphate [cytosol] + H+ [cytosol] + Ala-His [cytosol] | several | 3.6.3.23, 3.A.1.5.- | (B005_RS10430 and B005_RS15435 and B005_RS03560 and B005_RS18940) or (B005_RS03410 and B005_RS15430 and B005_RS10425) or (B005_RS03565 and B005_RS15970 and B005_RS15210) or (B005_RS03585 and B005_RS09515) or (B005_RS20250 and B005_RS03400 and B005_RS10415) | -
CO2 transporter via diffusion | CO2 [extracellular space] ⇌ CO2 [cytosol] | several | - | - | -
transport of 4-hydroxybenzyl alcohol [extraorganism-cytosol](passive) | 4-Hydroxy-benzylalcohol [cytosol] → 4-Hydroxy-benzylalcohol [extracellular space] | several | - | - | -
chlorideion transport out via diffusion | Cl- [extracellular space] → Cl- [cytosol] | several | - | - | -
Copper transport via ABC system | H2O [cytosol] + ATP [cytosol] + Cu2+ [extracellular space] → ADP [cytosol] + Phosphate [cytosol] + Cu2+ [cytosol] + H+ [cytosol] | several | - | B005_RS21955 and B005_RS10970 | -
Copper-transporting ATPase | H2O [cytosol] + ATP [cytosol] + Cu2+ [cytosol] → ADP [cytosol] + Phosphate [cytosol] + Cu2+ [extracellular space] + H+ [cytosol] | several | 3.6.3.-, 3.6.3.4, 3.A.3.-.- | B005_RS21955 and B005_RS10970 | -
Mg2+-importing ATPase | H2O [cytosol] + ATP [cytosol] + Mg [extracellular space] → ADP [cytosol] + Phosphate [cytosol] + H+ [cytosol] + Mg [cytosol] | several | 3.6.3.2, 7.2.2.m | - | -
magnesium transport in/out via permease (no H+) | Mg [cytosol] ⇌ Mg [extracellular space] | several | 1.A.35.-.- | B005_RS23400 | -
EX_pro_L_e | L-Proline [cytosol] ⇌ L-Proline [extracellular space] | several | - | B005_RS08820 and B005_RS15660 and B005_RS17720 | -
L-proline transport in via proton symport | H+ [extracellular space] + L-Proline [extracellular space] ⇌ H+ [cytosol] + L-Proline [cytosol] | several | - | B005_RS08820 and B005_RS17720 and B005_RS15660 | -

Genes: B005_RS15315, B005_RS02980, B005_RS16830, B005_RS18065, B005_RS16835, B005_RS21955, B005_RS10970, B005_RS20715, B005_RS10430, B005_RS15435, B005_RS03560, B005_RS18940, B005_RS03410, B005_RS10425, B005_RS15430, B005_RS03565, B005_RS15970, B005_RS15210, B005_RS03585, B005_RS09515, B005_RS20250, B005_RS03400, B005_RS10415, B005_RS06345, B005_RS06340, B005_RS18365, B005_RS13910, B005_RS22815, B005_RS22825, B005_RS22820, B005_RS19975, B005_RS19970, B005_RS20940, B005_RS13775, B005_RS03345, B005_RS03340, B005_RS13780, B005_RS05010, B005_RS00430, B005_RS00435, B005_RS13770, B005_RS13765, B005_RS02005, B005_RS10395, B005_RS10400, B005_RS23825, B005_RS16395, B005_RS12570, B005_RS17835, B005_RS20820, B005_RS13895, B005_RS05540, B005_RS01185, B005_RS05545, B005_RS05535, B005_RS15390, B005_RS08820, B005_RS15660, B005_RS17720, B005_RS04305, B005_RS23400, B005_RS21200, B005_RS01125, B005_RS06135, B005_RS20680, B005_RS20780, B005_RS10715, B005_RS10795, B005_RS00445, B005_RS00515, B005_RS10760, B005_RS00510, B005_RS15335, B005_RS21075, B005_RS21065, B005_RS21070, B005_RS23020, B005_RS03240, B005_RS03035

Subsystem: Transport